Generated from BioCyc Pathway/Genome Database (bernardnguyen/RetSynth): PWY-7088, PWY-861
Organism: an organism or community that the file does not name
5 reactions and 4 genes.

1. L-Tyrosine,NADPH:oxygen oxidoreductase (N-hydroxylating)
   L-tyrosine + oxygen + NADPH -> N-hydroxy-L-tyrosine + H2O + NADP+  (CCO-CYTOSOL)
   Genes: (G-452) or (G-15327) or (G-15326)

2. L-tyrosine,NADPH:oxygen oxidoreductase (N-hydroxylating)
   N-hydroxy-L-tyrosine + oxygen + NADPH + H+ -> N,N-dihydroxy-L-tyrosine + NADP+ + H2O  (CCO-CYTOSOL)
   Genes: (G-452) or (G-15327) or (G-15326)

3. L-tyrosine,NADPH:oxygen oxidoreductase (N-hydroxylating)
   N,N-dihydroxy-L-tyrosine + H+ -> (E)-4-hydroxyphenylacetaldehyde oxime + CO2 + H2O  (CCO-CYTOSOL)
   Genes: (G-452) or (G-15327) or (G-15326)

4. RXN-18144
   (E)-4-hydroxyphenylacetaldehyde oxime -> (Z)-[(4-hydroxyphenyl)acetaldehyde oxime]  (CCO-CYTOSOL)

5. rxn02998
   (Z)-[(4-hydroxyphenyl)acetaldehyde oxime] -> 4-hydroxyphenylacetonitrile + H2O  (CCO-CYTOSOL)
   Genes: G-453